CoA synthesis in Escherichia hermannii NBRC 105704
Subsystem of AGORA 1.03 Escherichia hermannii NBRC 105704, a genome-scale metabolic model of Escherichia hermannii NBRC 105704. It holds 13 reactions and 15 genes.

1. ATP:Pantothenate 4-Phosphotransferase (r0578)
   ATP + pantetheine <=> ADP + H+ + Pantetheine 4-phosphate  (cytosol)
   Genes: g.24323.CDS.4097 or g.24323.CDS.1755

2. Phosphopantetheine Adenylyltransferase (Ec 2.7.7.3) (PTPAT)
   ATP + H+ + Pantetheine 4-phosphate => Dephospho-CoA + Diphosphate  (cytosol)
   Genes: 1115512.3.peg.2733

3. Dephospho Coenzyme A Kinase (DPCOAK), EC 2.7.1.24
   ATP + Dephospho-CoA => ADP + CoA + H+  (cytosol)
   Genes: 1115512.3.peg.2822

4. 2 dehydropantoate formaldehyde lyase 3 methyl 2 oxobutanoate forming (2DHPL)
   2-Dehydropantoate <=> 3-methyl-2-oxobutanoate + formaldehyde  (cytosol)
   Genes: g.24323.CDS.4111

5. 3-methyl-2-oxobutanoate hydroxymethyltransferase (MOHMT), EC 2.1.2.11
   3-methyl-2-oxobutanoate + H2O + 5,10-Methylenetetrahydrofolate => 2-Dehydropantoate + 5,6,7,8-Tetrahydrofolate  (cytosol)
   Genes: 1115512.3.peg.2864

6. 2 dehydropantoate 2 reductase (DPRr)
   2-Dehydropantoate + H+ + NADPH <=> NADP+ + (R)-Pantoate  (cytosol)
   Genes: 1115512.3.peg.1416 or 1115512.3.peg.965

7. pantothenate synthase (PANTS), EC 6.3.2.1
   beta-alanine + ATP + (R)-Pantoate => AMP + H+ + (R)-Pantothenate + Diphosphate  (cytosol)
   Genes: 1115512.3.peg.2861

8. Pantothenate Kinase (PNTK), EC 2.7.1.33
   ATP + (R)-Pantothenate => D-4-Phosphopantothenate + ADP + H+  (cytosol)
   Genes: 1115512.3.peg.1353 or 1115512.3.peg.4201

9. Phosphopantothenate-Cysteine Ligase (PPNCL3), EC 6.3.2, 6.3.2.5
   D-4-Phosphopantothenate + ATP + L-cysteine => N-((R)-4-Phosphopantothenoyl)-L-cysteine + AMP + H+ + Diphosphate  (cytosol)
   Genes: 1115512.3.peg.2728

10. Phosphopantothenoylcysteine Decarboxylase (PPCDC), EC 4.1.1.36
   N-((R)-4-Phosphopantothenoyl)-L-cysteine + H+ => CO2 + Pantetheine 4-phosphate  (cytosol)
   Genes: 1115512.3.peg.2728

11. (R)-4-Phosphopantothenate:L-Cysteine Ligase Ec:6.3.2.5 (r0671)
   D-4-Phosphopantothenate + CTP + L-cysteine => N-((R)-4-Phosphopantothenoyl)-L-cysteine + CMP + H+ + Diphosphate  (cytosol)
   Genes: g.24323.CDS.2296

12. acyl-carrier protein synthase (ACPS1), EC 2.7.8.7
   apoprotein + CoA => acyl carrier protein + H+ + adenosine 3,5-bismonophosphate(4-)  (cytosol)
   Genes: g.24323.CDS.3524

13. [acyl-carrier-protein] phosphodiesterase (ACPpds), EC 3.1.4.14
   acyl carrier protein + H2O => apoprotein + H+ + Pantetheine 4-phosphate  (cytosol)
   Genes: g.24323.CDS.2125

Genes: g.24323.CDS.4111, g.24323.CDS.3524, g.24323.CDS.2125, 1115512.3.peg.2822, 1115512.3.peg.1416, 1115512.3.peg.965, 1115512.3.peg.2864, 1115512.3.peg.2861, 1115512.3.peg.1353, 1115512.3.peg.4201, 1115512.3.peg.2728, 1115512.3.peg.2733, g.24323.CDS.4097, g.24323.CDS.1755, g.24323.CDS.2296